One subsystem of AGORA 1.03 Acinetobacter haemolyticus NIPH 261, a genome-scale metabolic model of Acinetobacter haemolyticus NIPH 261: 9 reactions and 7 genes.

- Cyanate + H2O -> Carbamate in the cytosol. carbamate hydro-lyase, encoded by g.31235.CDS.3170.
- Carbamate + 2 H+ <-> CO2 + Ammonium in the cytosol. carbamate hydro-lyase, encoded by g.31235.CDS.3170.
- NADH + 2 Nitric oxide + 2 O2 -> H+ + NAD+ + 2 Nitrate in the cytosol. nitric oxide dioxygenase (EC 1.14.12.17), encoded by g.31235.CDS.516.
- 2 H+ [cytosol] + Nitrate [cytosol] + Ubiquinol-8 [cytosol] -> H2O [cytosol] + 2 H+ [extracellular space] + Nitrite [cytosol] + Ubiquinone-8 [cytosol]. Nitrate reductase (Ubiquinol-8), encoded by g.31235.CDS.2689.
- 2 H+ [cytosol] + Menaquinol 8 [cytosol] + Nitrate [cytosol] -> H2O [cytosol] + 2 H+ [extracellular space] + Menaquinone 8 [cytosol] + Nitrite [cytosol]. Nitrate reductase (Menaquinol-8), encoded by (g.31235.CDS.2946 or g.31235.CDS.2576) or g.31235.CDS.2689.
- H+ + NADH + Nitrate -> H2O + NAD+ + Nitrite in the cytosol. nitrate reductase NADH, encoded by 1217986.3.peg.2080.
- H+ + NADPH + Nitrate -> H2O + NADP+ + Nitrite in the cytosol. nitrate reductase NADPH, encoded by 1217986.3.peg.2080.
- NADPH + 2 Nitric oxide + 2 O2 -> H+ + NADP+ + 2 Nitrate in the cytosol. nitric oxide dioxygenase (EC 1.14.12.17), encoded by g.31235.CDS.516.
- H2O + 2 H+ + (-)-Ureidoglycolate -> CO2 + glyoxylate + 2 Ammonium in the cytosol. Ureidoglycolate hydrolase (EC 3.5.1.116, 3.5.3.19), encoded by g.31235.CDS.2740.

Subsystem: Nitrogen metabolism